Pentose Phosphate Pathway in Mus musculus
Subsystem of RAW264_7 copy (mabouelkheirdepauw/testxml), a genome-scale metabolic model of Mus musculus. It holds 14 reactions and 15 genes.

- ATP + Deoxyribose → 2-Deoxy-D-ribose 5-phosphate + ADP + H+ in the cytoplasm. Deoxyribokinase (EC 2.7.1.15), encoded by Rbks.
- 2-Deoxy-D-ribose 5-phosphate → Acetaldehyde + Glyceraldehyde 3-phosphate in the cytoplasm. Deoxyribose-phosphate aldolase (EC 4.1.2.4), no gene assigned.
- Glyceraldehyde 3-phosphate + Sedoheptulose 7-phosphate ⇌ D-Erythrose 4-phosphate + D-Fructose 6-phosphate in the cytoplasm. Transaldolase (EC 2.2.1.2), encoded by Taldo1.
- D-Erythrose 4-phosphate + D-Xylulose 5-phosphate ⇌ D-Fructose 6-phosphate + Glyceraldehyde 3-phosphate in the cytoplasm. Transketolase (EC 2.2.1.1), encoded by (Tkt) or (Tktl2) or (Tktl1).
- alpha-D-Ribose 5-phosphate + D-Xylulose 5-phosphate ⇌ Glyceraldehyde 3-phosphate + Sedoheptulose 7-phosphate in the cytoplasm. Transketolase (EC 2.2.1.1), encoded by (Tkt) or (Tktl2) or (Tktl1).
- D-Glucose 6-phosphate + NAD+ ⇌ 6-phospho-D-glucono-1;5-lactone + H+ + NADH in the endoplasmic_reticulum. G6PDH1rer, encoded by H6pd.
- D-Glucose 6-phosphate + NADP+ ⇌ 6-phospho-D-glucono-1;5-lactone + H+ + NADPH in the endoplasmic_reticulum. G6PDH2rer, encoded by H6pd.
- D-Glucose 6-phosphate + NADP+ ⇌ 6-phospho-D-glucono-1;5-lactone + H+ + NADPH in the cytoplasm. Glucose 6-phosphate dehydrogenase (EC 1.1.1.363, 1.1.1.49), encoded by G6pdx.
- 6-phospho-D-glucono-1;5-lactone + H2O → 6-Phospho-D-gluconate + H+ in the cytoplasm. 6-phosphogluconolactonase (EC 3.1.1.31), encoded by Pgls.
- 6-Phospho-D-gluconate + NADP+ → CO2 + NADPH + D-Ribulose 5-phosphate in the cytoplasm. Phosphogluconate dehydrogenase (EC 1.1.1.351, 1.1.1.44), encoded by Pgd.
- D-Ribulose 5-phosphate ⇌ D-Xylulose 5-phosphate in the cytoplasm. Ribulose 5-phosphate 3-epimerase (EC 5.1.3.1), encoded by (Rpe) or (Rpe).
- alpha-D-Ribose 5-phosphate ⇌ D-Ribulose 5-phosphate in the cytoplasm. Ribose-5-phosphate isomerase (EC 5.3.1.6), encoded by Rpia.
- alpha-D-Ribose 1-phosphate ⇌ alpha-D-Ribose 5-phosphate in the cytoplasm. Phosphopentomutase (EC 5.4.2, 5.4.2.2, 5.4.2.7), encoded by Pgm1.
- ATP + alpha-D-Ribose 5-phosphate ⇌ AMP + H+ + 5-Phospho-alpha-D-ribose 1-diphosphate in the cytoplasm. Phosphoribosylpyrophosphate synthetase (EC 2.7.6.1), encoded by (Prps1l1) or (Prps1) or (Prps1l1) or (Prps2).

Genes: Rbks, H6pd, G6pdx, Pgd, Pgls, Pgm1, Prps1l1, Prps1, Prps2, Rpe, Rpia, Taldo1, Tkt, Tktl2, Tktl1